Path2Models BMID000000140752: Glycerolipid metabolism
Organism: Streptococcus infantarius (strain CJ18)
10 reactions and 8 genes.
The model assigns no subsystems; reactions are grouped by the KEGG pathway of their KEGG reaction, so a group may be only a fragment of its pathway. Arrows are two-way because the pipeline did not curate directions.

- H(+) + 3-phospho-D-glycerate + ADP <-> D-glycerate + ATP in the intracellular. ATP:(R)-glycerate 3-phosphotransferase (EC 2.7.1.31), encoded by Sinf_1269.
- H(+) + UDP + 3-D-Glucosyl-1,2-diacylglycerol <-> UDP-D-glucose(2-) + 1,2-diacyl-sn-glycerol in the intracellular. UDPglucose:1,2-diacylglycerol 3-D-glucosyltransferase (EC 2.4.1.157), encoded by Sinf_1420.
- H(+) + a 1,2-diacylglycerol-3-phosphate + ADP <-> ATP + 1,2-diacyl-sn-glycerol in the intracellular. ATP:1,2-diacylglycerol 3-phosphotransferase (EC 2.7.1.107), encoded by Sinf_1441.
- 1,2-diacyl-sn-glycerol + phosphate <-> a 1,2-diacylglycerol-3-phosphate + H2O in the intracellular. 1,2-diacyl-sn-glycerol 3-phosphate phosphohydrolase (EC 3.1.3.4, 3.1.3.81), encoded by Sinf_1441.
- a 1,2-diacylglycerol-3-phosphate + CoA <-> 1-acyl-sn-glycerol 3-phosphate + acyl-CoA in the intracellular. acyl-CoA:1-acyl-sn-glycerol-3-phosphate 2-O-acyltransferase (EC 2.3.1.51), encoded by Sinf_0540.
- CoA + 1-acyl-sn-glycerol 3-phosphate <-> acyl-CoA + sn-glycerol 3-phosphate(2-) in the intracellular. acyl-CoA:sn-glycerol-3-phosphate 1-O-acyltransferase (EC 2.3.1.15), encoded by Sinf_0741.
- H(+) + ADP + glycerone phosphate <-> ATP + glycerone in the intracellular. ATP:glycerone phosphotransferase (EC 2.7.1.29), encoded by Sinf_0882.
- H(+) + NADH(2-) + glycerone <-> NAD(+) + alditol in the intracellular. glycerol:NAD+ 2-oxidoreductase (EC 1.1.1.1, 1.1.1.14, 1.1.1.287, 1.1.1.6, 1.1.99.22), encoded by Sinf_0896.
- H(+) + glycerone + NADPH <-> NADP(+) + alditol in the intracellular. glycerol:NADP+ 2-oxidoreductase (glycerone-forming) (EC 1.1.1.-, 1.1.1.156), encoded by Sinf_0896.
- 3-[alpha-D-galactosyl-(1->6)-beta-D-galactosyl]-1,2-diacyl-sn-glycerol + H2O <-> D-galactopyranose + 1,2-diacyl-3-beta-D-galactosyl-sn-glycerol in the intracellular. Digalactosyl-diacylglycerol galactohydrolase (EC 3.2.1.22), encoded by Sinf_0199.

Genes: Sinf_1269, Sinf_1420, Sinf_0540, Sinf_0741, Sinf_0882, Sinf_0896, Sinf_0199, Sinf_1441